One subsystem of Path2Models BMID000000140668, a genome-scale metabolic model of Arthrobacter aurescens (strain TC1): 3 reactions and 4 genes.
The model assigns no subsystems; reactions are grouped by the KEGG pathway of their KEGG reaction, so a group may be only a fragment of its pathway. Arrows are two-way because the pipeline did not curate directions.

- H2O + penicillin <-> 6-aminopenicillanic acid zwitterion + fatty acid anion in the intracellular. Penicillin amidohydrolase (EC 3.5.1.11), encoded by AAur_3669 or MetaCyc_GI59_3668_MONOMER. KEGG R02170.
- H(+) + deacetylcephalosporin C(1-) + acetate <-> cephalosporin C(1-) + H2O in the intracellular. Cephalosporin-C acetylhdrolase (EC 3.1.1.41), encoded by AAur_3303. KEGG R03062.
- CoA + L-2-aminoadipate + penicillin <-> isopenicillin N(1-) + H2O + acyl-CoA in the intracellular. Acyl-CoA:isopenicillin N N-acyltransferase (EC 2.3.1.164), encoded by AAur_1233. KEGG R06361.

Subsystem: Penicillin and cephalosporin biosynthesis